Cardiolipin Biosynthesis CL(a-13:0/i-13:0/i-21:0/i-17:0) (SMP0045856, PW046762)

Organism: Homo sapiens
Category: Disease

Summary
Cardiolipin (CL) is an important component of the inner mitochondrial membrane where it constitutes about 20% of the total lipid composition. It is essential for the optimal function of numerous enzymes that are involved in mitochondrial energy metabolism. (Wikipedia) Cardiolipin biosynthesis occurs mainly in the mitochondria, but there also exists an alternative synthesis route for CDP-diacylglycerol that takes place in the endoplasmic reticulum. This second route may supplement this pathway. All membrane-localized enzymes are coloured dark green in the image. First, dihydroxyacetone phosphate (or glycerone phosphate) from glycolysis is used by the cytosolic enzyme glycerol-3-phosphate dehydrogenase [NAD(+)] to synthesize sn-glycerol 3-phosphate. Second, the mitochondrial outer membrane enzyme glycerol-3-phosphate acyltransferase esterifies an acyl-group to the sn-1 position of sn-glycerol 3-phosphate to form 1-acyl-sn-glycerol 3-phosphate (lysophosphatidic acid or LPA). Third, the enzyme 1-acyl-sn-glycerol-3-phosphate acyltransferase converts LPA into phosphatidic acid (PA or 1,2-diacyl-sn-glycerol 3-phosphate) by esterifying an acyl-group to the sn-2 position of the glycerol backbone. PA is then transferred to the inner mitochondrial membrane to continue cardiolipin synthesis. Fourth, magnesium-dependent phosphatidate cytidylyltransferase catalyzes the conversion of PA into CDP-diacylglycerol. Fifth, CDP-diacylglycerol--glycerol-3-phosphate 3-phosphatidyltransferase synthesizes phosphatidylglycerophosphate (PGP). Sixth, phosphatidylglycerophosphatase and protein-tyrosine phosphatase dephosphorylates PGP to form phosphatidylglycerol (PG). Last, cardiolipin synthase catalyzes the synthesis of cardiolipin by transferring a phosphatidyl group from a second CDP-diacylglycerol to PG. It requires a divalent metal cation cofactor. Newly synthesized cardiolipins undergo remodeling, a process carried out by the enzyme tafazzin. A mutated tafazzin gene disrupts this post-synthetic remodeling and causes Barth syndrome (BTHS), an X-linked human disease (PMID: 16973164). BTHS patients seem to lack acyl specificity and consequently, many potential cardiolipin species can exist (PMID: 16226238).

Proteins
Phosphatidate cytidylyltransferase 2 (CDS2, O95674); Cardiolipin synthase (CRLS1, Q9UJA2); CDP-diacylglycerol--glycerol-3-phosphate 3-phosphatidyltransferase, mitochondrial (PGS1, Q32NB8); Glycerol-3-phosphate acyltransferase 1, mitochondrial (GPAM, Q9HCL2); Glycerol-3-phosphate dehydrogenase [NAD(+)], cytoplasmic (GPD1, P21695); Phosphatidylglycerophosphatase and protein-tyrosine phosphatase 1 (PTPMT1, Q8WUK0); 1-acyl-sn-glycerol-3-phosphate acyltransferase epsilon (AGPAT5, Q9NUQ2)

Metabolites
Anteisotridecanoyl-CoA; CDP-DG(a-13:0/i-13:0); CDP-DG(i-21:0/i-17:0); CL(a-13:0/i-13:0/i-21:0/i-17:0); Coenzyme A; Cytidine monophosphate; Cytidine triphosphate; Dihydroxyacetone phosphate; Glycerol 3-phosphate; Hydrogen Ion; Isotridecanoyl-CoA; LPA(a-13:0/0:0); NAD; NADH; PA(a-13:0/i-13:0); PG(a-13:0/i-13:0); PGP(a-13:0/i-13:0); Phosphate; Pyrophosphate; Water

Reactions and transport
1. NADH + Dihydroxyacetone phosphate + Hydrogen Ion => NAD + Glycerol 3-phosphate; catalysed by Glycerol-3-phosphate dehydrogenase [NAD(+)], cytoplasmic (GPD1)
2. Anteisotridecanoyl-CoA + Glycerol 3-phosphate => Coenzyme A + LPA(a-13:0/0:0); catalysed by Glycerol-3-phosphate acyltransferase 1, mitochondrial (GPAM)
3. LPA(a-13:0/0:0) + Isotridecanoyl-CoA => Coenzyme A + PA(a-13:0/i-13:0); catalysed by 1-acyl-sn-glycerol-3-phosphate acyltransferase epsilon (AGPAT5)
4. Cytidine triphosphate + PA(a-13:0/i-13:0) => CDP-DG(a-13:0/i-13:0) + Pyrophosphate; catalysed by Phosphatidate cytidylyltransferase 2 (CDS2); EC 2.7.7.41
5. CDP-DG(a-13:0/i-13:0) + Glycerol 3-phosphate => Cytidine monophosphate + PGP(a-13:0/i-13:0); catalysed by CDP-diacylglycerol--glycerol-3-phosphate 3-phosphatidyltransferase, mitochondrial (PGS1); EC 2.7.8.5
6. PGP(a-13:0/i-13:0) + Water => PG(a-13:0/i-13:0) + Phosphate; catalysed by Phosphatidylglycerophosphatase and protein-tyrosine phosphatase 1 (PTPMT1)
7. CDP-DG(i-21:0/i-17:0) + PG(a-13:0/i-13:0) => CL(a-13:0/i-13:0/i-21:0/i-17:0) + Cytidine monophosphate; catalysed by Cardiolipin synthase (CRLS1)

Linked pathways
Glycolysis via Dihydroxyacetone phosphate

References
PMID 16678169, PMID 21173190, PMID 22409430, PMID 18238778, PMID 16460752, PMID 24549054, PMID 7772607, PMID 14702039, PMID 17974005